Histidine metabolism in Campylobacter jejuni subsp jejuni DFVF1099
Subsystem of AGORA2 Campylobacter jejuni subsp jejuni DFVF1099, a genome-scale metabolic model of Campylobacter jejuni subsp jejuni DFVF1099, version 2.01. It holds 12 reactions and 12 genes.

reaction | equation | compartment | EC | gene rule | PMID
ATP phosphoribosyltransferase | ATP + 5-Phospho-alpha-D-ribose 1-diphosphate → Diphosphate + 1-(5-Phosphoribosyl)-ATP | cytosol | 2.4.2.17 | 691336.3.847_1.peg | -
phosphoribosyl-ATP pyrophosphatase | H2O + 1-(5-Phosphoribosyl)-ATP → H+ + Diphosphate + 1-(5-Phosphoribosyl)-AMP | cytosol | 3.6.1.31 | 691336.3.840_5_4.peg | -
phosphoribosyl-AMP cyclohydrolase | H2O + 1-(5-Phosphoribosyl)-AMP → 1-(5-Phosphoribosyl)-5-[(5-phosphoribosylamino)methylideneamino]imidazole-4-carboxamide | cytosol | 3.5.4.19 | 691336.3.840_5_4.peg | -
1-(5-phosphoribosyl)-5-[(5-phosphoribosylamino)methylideneamino)imidazole-4-carboxamide isomerase | 1-(5-Phosphoribosyl)-5-[(5-phosphoribosylamino)methylideneamino]imidazole-4-carboxamide ⇌ 5-[(5-phospho-1-deoxyribulos-1-ylamino)methylideneamino]-1-(5-phosphoribosyl)imidazole-4-carboxamide | cytosol | 5.3.1.16 | 691336.3.843_6.peg | -
Imidazole-glycerol-3-phosphate synthase | L-glutamine + 5-[(5-phospho-1-deoxyribulos-1-ylamino)methylideneamino]-1-(5-phosphoribosyl)imidazole-4-carboxamide → 5-Amino-1-(5-Phospho-D-ribosyl)imidazole-4-carboxamide + D-erythro-1-(Imidazol-4-yl)glycerol 3-phosphate + L-glutamate + H+ | cytosol | 2.4.2.- | 691336.3.569_7.peg | -
imidazoleglycerol-phosphate dehydratase | D-erythro-1-(Imidazol-4-yl)glycerol 3-phosphate → H2O + 3-(Imidazol-4-yl)-2-oxopropyl phosphate | cytosol | 4.2.1.19 | 691336.3.845_11_8.peg | -
Histidinol-phosphate aminotransferase (EC 2.6.1.9) | 2-Oxoglutarate + L-Histidinol phosphate ⇌ L-glutamate + 3-(Imidazol-4-yl)-2-oxopropyl phosphate | cytosol | 2.6.1.9 | 691336.3.755_9.peg or 691336.3.756_9.peg or 691336.3.757_9.peg or 691336.3.79_9.peg | -
histidinol-phosphatase | H2O + L-Histidinol phosphate → L-Histidinol + phosphate | cytosol | 3.1.3.15 | 691336.3.845_11_8.peg | -
histidinol dehydrogenase | H2O + L-Histidinol + 2 NAD+ → 3 H+ + L-histidine + 2 NADH | cytosol | 1.1.1.23 | 691336.3.846_15.peg | -
L-histidinol:NAD+ oxidoreductase | L-Histidinol + NAD+ ⇌ H+ + L-Histidinal + NADH | cytosol | - | CSQ_RS04115 | -
L-histidinal:NAD+ oxidoreductase | H2O + L-Histidinal + NAD+ → 2 H+ + L-histidine + NADH | cytosol | - | CSQ_RS04115 | -
iad[c] amidohydrolase | H2O + Indole-3-acetamide → indole-3-acetate + Ammonium | cytosol | 3.5.1.4 | CSQ_RS02690 | -

Genes: 691336.3.847_1.peg, 691336.3.846_15.peg, CSQ_RS04115, 691336.3.845_11_8.peg, 691336.3.755_9.peg, 691336.3.756_9.peg, 691336.3.757_9.peg, 691336.3.79_9.peg, 691336.3.569_7.peg, CSQ_RS02690, 691336.3.840_5_4.peg, 691336.3.843_6.peg